Glutamate metabolism in Aerococcus viridans ATCC 11563
Subsystem of AGORA2 Aerococcus viridans ATCC 11563, a genome-scale metabolic model of Aerococcus viridans ATCC 11563, version 2.01. It holds 3 reactions and 3 genes.

1. glutamate racemase (GLUR), EC 5.1.1.3
   D-Glutamate <-> L-glutamate  (cytosol)
   Genes: 655812.3.539.peg

2. Glutamine Synthetase (GLNS), EC 6.3.1.2
   ATP + L-glutamate + Ammonium -> ADP + L-glutamine + H+ + phosphate  (cytosol)
   Genes: 655812.3.34_18.peg

3. glutamate dehydrogenase (NADP) (GLUDy), EC 1.4.1.4
   L-glutamate + H2O + NADP+ <-> 2-Oxoglutarate + H+ + NADPH + Ammonium  (cytosol)
   Genes: 655812.3.996_8.peg

Genes: 655812.3.34_18.peg, 655812.3.996_8.peg, 655812.3.539.peg